One subsystem of Rectum.out.p_ctg.gfa.seq.fa.len.linear.fa.bin.721 (ParkinsonLab/ChickenGIT_modeling), a genome-scale metabolic model of an organism or community that the file does not name: 16 reactions and 5 genes.

- H2O + H+ + Adenosine => NH3 + Inosine in the cytosol. Adenosine aminohydrolase (EC 3.5.4.4), no gene assigned. KEGG R01560; MetaNetX MNXR95432.
- Phosphate + Inosine <=> Ribose 1-phosphate + HYXN in the cytosol. inosine:phosphate alpha-D-ribosyltransferase (EC 2.4.2.1), encoded by sequence_2_1140465_1139665 or sequence_2_1165439_1164750. KEGG R01863; MetaNetX MNXR103347.
- Phosphate + Deoxyinosine <=> HYXN + deoxyribose-1-phosphate in the cytosol. Deoxyinosine:orthophosphate ribosyltransferase (EC 2.4.2.2, 2.4.2.4), encoded by sequence_2_1140465_1139665 or sequence_2_1165439_1164750 or sequence_2_1283776_1282580. KEGG R02748; MetaNetX MNXR103348.
- Phosphate + Deoxyguanosine <=> Guanine + deoxyribose-1-phosphate in the cytosol. Deoxyguanosine:orthophosphate ribosyltransferase (EC 2.4.2.2, 2.4.2.4), encoded by sequence_2_1140465_1139665 or sequence_2_1165439_1164750 or sequence_2_1283776_1282580. KEGG R01969; MetaNetX MNXR103346.
- Phosphate + Guanosine <=> Ribose 1-phosphate + Guanine in the cytosol. guanosine:phosphate alpha-D-ribosyltransferase (EC 2.4.2.1), encoded by sequence_2_1140465_1139665 or sequence_2_1165439_1164750. KEGG R02147; MetaNetX MNXR103345.
- Ribose 1-phosphate <=> ribose-5-phosphate in the cytosol. D-Ribose 1,5-phosphomutase (EC 5.4.2.7, 2.7.5.6), encoded by sequence_2_1164710_1163559 or sequence_2_358451_359968. MetaNetX MNXR106810.
- Phosphate + Adenosine <=> Adenine + Ribose 1-phosphate in the cytosol. Adenosine:phosphate alpha-D-ribosyltransferase (EC 2.4.2.1), encoded by sequence_2_1140465_1139665 or sequence_2_1165439_1164750. KEGG R01561; MetaNetX MNXR103343.
- Phosphate + Deoxyadenosine <=> Adenine + deoxyribose-1-phosphate in the cytosol. Deoxyadenosine:orthophosphate ribosyltransferase (EC 2.4.2.1), encoded by sequence_2_1140465_1139665 or sequence_2_1165439_1164750. KEGG R02557; MetaNetX MNXR103344.
- Phosphate + Deoxyuridine <=> Uracil + deoxyribose-1-phosphate in the cytosol. deoxyuridine:orthophosphate 2-deoxy-D-ribosyltransferase (EC 2.4.2.2, 2.4.2.4), encoded by sequence_2_1140465_1139665 or sequence_2_1165439_1164750 or sequence_2_1283776_1282580. KEGG R02484; MetaNetX MNXR97818.
- deoxyribose-1-phosphate <=> deoxyribose-5-phosphate in the cytosol. 2-Deoxy-D-ribose 1-phosphate 1,5-phosphomutase (EC 5.4.2.7, 2.7.5.6), encoded by sequence_2_1164710_1163559. KEGG R02749; MetaNetX MNXR103116.
- Phosphate + Nebularine <=> Ribose 1-phosphate + Purine in the cytosol. purine-nucleoside:phosphate ribosyltransferase (EC 2.4.2.1), encoded by sequence_2_1140465_1139665 or sequence_2_1165439_1164750. KEGG R08368; MetaNetX MNXR103350.
- Ribose 1-phosphate <=> alpha-D-Ribose 5-phosphate in the cytosol. D-Ribose 1,5-phosphomutase (EC 5.4.2.7, 2.7.5.6), encoded by sequence_2_1164710_1163559 or sequence_2_358451_359968.
- Phosphate + N-Ribosylnicotinamide => H+ + Ribose 1-phosphate + Nicotinamide in the cytosol. N-Ribosylnicotinamide:orthophosphate ribosyltransferase (EC 2.4.2.1), encoded by sequence_2_1140465_1139665 or sequence_2_1165439_1164750. KEGG R02294; MetaNetX MNXR103048.
- Phosphate + Nicotinate D-ribonucleoside => H+ + Ribose 1-phosphate + Niacin in the cytosol. Nicotinate D-ribonucleoside:orthophosphate ribosyltransferase (EC 2.4.2.1), encoded by sequence_2_1140465_1139665 or sequence_2_1165439_1164750. KEGG R02295; MetaNetX MNXR102011.
- Phosphate + Xanthosine => Ribose 1-phosphate + XAN in the cytosol. Xanthosine:orthophosphate ribosyltransferase (EC 2.4.2.1), encoded by sequence_2_1140465_1139665 or sequence_2_1165439_1164750. KEGG R02297; MetaNetX MNXR103349.
- H2O + H+ + Deoxyadenosine => NH3 + Deoxyinosine in the cytosol. Deoxyadenosine aminohydrolase (EC 3.5.4.4), no gene assigned. KEGG R02556; MetaNetX MNXR97076.

Genes: sequence_2_1164710_1163559, sequence_2_358451_359968, sequence_2_1140465_1139665, sequence_2_1165439_1164750, sequence_2_1283776_1282580

Subsystem: purine ribonucleosides degradation